Glutamate metabolism in an organism or community that the file does not name
Subsystem of GCF_964252475.1 (pascalaldo/bigg_models_data), a genome-scale metabolic model of an organism or community that the file does not name. It holds 6 reactions and 12 genes.
The model file names no subsystems; reactions are grouped by the subsystem or pathway that their identifiers have in BiGG, VMH, KEGG or MetaCyc, so a group may be only a fragment of its pathway.

1. UDP N acetylglucosamine diphosphorylase (UDPACGLP), EC 2.7.7.23
   N-Acetyl-D-glucosamine 1-phosphate + H+ + UTP ⇌ Diphosphate + UDP-N-acetyl-D-galactosamine  (cytosol)
   Genes: CLOINNGCF_964252475_20185

2. Glutamine synthetase (GLNS), EC 6.3.1.2
   ATP + L-Glutamate + Ammonium → ADP + L-Glutamine + H+ + Phosphate  (cytosol)
   Genes: CLOINNGCF_964252475_00585 or CLOINNGCF_964252475_01540

3. Glutaminase (GLUN), EC 1.4.1.13, 1.4.7.1, 3.5.1.2, 3.5.1.38, 4.3.3.6, 6.3.4.2, 6.3.5.2, 6.3.5.4, 6.3.5.5
   L-Glutamine + H2O → L-Glutamate + Ammonium  (cytosol)
   Genes: CLOINNGCF_964252475_01355 or CLOINNGCF_964252475_19770

4. Glutamate dehydrogenase (NADP) (GLUDy), EC 1.4.1.13, 1.4.1.3, 1.4.1.4
   L-Glutamate + H2O + NADP+ ⇌ 2-Oxoglutarate + H+ + NADPH + Ammonium  (cytosol)
   Genes: CLOINNGCF_964252475_00605 or CLOINNGCF_964252475_03580

5. Glutamate synthase  NADH2 (GLUSx), EC 1.4.1.14
   2-Oxoglutarate + L-Glutamine + H+ + NADH → 2 L-Glutamate + NAD+  (cytosol)
   Genes: CLOINNGCF_964252475_01355 or (CLOINNGCF_964252475_00590 and CLOINNGCF_964252475_00595 and CLOINNGCF_964252475_00600 and CLOINNGCF_964252475_00780)

6. Glutamate synthase (NADPH) (GLUSy), EC 1.4.1.13
   2-Oxoglutarate + L-Glutamine + H+ + NADPH → 2 L-Glutamate + NADP+  (cytosol)
   Genes: CLOINNGCF_964252475_00595 or CLOINNGCF_964252475_01355 or (CLOINNGCF_964252475_00595 and CLOINNGCF_964252475_07290)